Sulfur metabolism in Bacillus clausii KSM-K16
Subsystem of AGORA 1.03 Bacillus clausii KSM-K16, a genome-scale metabolic model of Bacillus clausii KSM-K16. It holds 6 reactions and 13 genes.

1. Adenosine phosphosulfate reductase (Menaquinol)
   Menaquinol 8 + Phosphoadenosine phosphosulfate → 2 H+ + Menaquinone 8 + adenosine 3,5-bismonophosphate(4-) + Sulfite  (cytosol)
   Genes: 66692.3.peg.610

2. Thiosulfate thiol sulfurtransferase
   2 Reduced glutathione + thiosulfate(2-) ⇌ Oxidized glutathione + Hydrogen sulfide + Sulfite  (cytosol)
   Genes: g.2880.peg.3405 or g.2880.peg.892 or g.2880.peg.603

3. Sulfate adenyltransferase, EC 2.7.7.4
   ATP + GTP + H2O + sulfate → 5-adenylyl sulfate(2-) + GDP + phosphate + Diphosphate  (cytosol)
   Genes: 66692.3.peg.611

4. FMN-dependent monooxygenase taurine
   Reduced FMN + O2 + Taurine → Aminoacetaldehyde + FMN + H2O + H+ + Sulfite  (cytosol)
   Genes: g.2880.peg.3316 or g.2880.peg.2940

5. AMP,sulfite:thioredoxin-disulfide oxidoreductase(adenosine-5-phosphosulfate-forming)
   H2O + Phosphoadenosine phosphosulfate + Reduced thioredoxin → AMP + 2 H+ + phosphate + Sulfite + Oxidized thioredoxin  (cytosol)
   Genes: g.2880.peg.3388 and g.2880.peg.3388

6. Thioredoxin reductase (EC 1.8.1.9)
   H+ + NADPH + Oxidized thioredoxin ⇌ NADP+ + Reduced thioredoxin  (cytosol)
   Genes: g.2880.peg.931 or g.2880.peg.1146 or g.2880.peg.2896 or g.2880.peg.2212 or g.2880.peg.4063

Genes: 66692.3.peg.610, g.2880.peg.3388, 66692.3.peg.611, g.2880.peg.3316, g.2880.peg.2940, g.2880.peg.931, g.2880.peg.1146, g.2880.peg.2896, g.2880.peg.2212, g.2880.peg.4063, g.2880.peg.3405, g.2880.peg.892, g.2880.peg.603